Pathway: Biosynthesis of cofactors - Corynebacterium freneyi (part 2 of 2)
KEGG pathway cfy01240
Organism: Corynebacterium freneyi (Prokaryotes > Bacteria > Actinomycetota > Corynebacterium)
Genes are placed on KEGG's reference pathway by orthology. The organism may not use every step.

Riboflavin biosynthesis, plants and bacteria, GTP => riboflavin/FMN/FAD (module M00125, partly present)
6) 5-Amino-6-(1-D-ribitylamino)uracil + L-3,4-Dihydroxybutan-2-one 4-phosphate => 6,7-Dimethyl-8-(D-ribityl)lumazine. 5-Amino-6-(1-D-ribitylamino)uracil + L-3,4-Dihydroxybutan-2-one 4-phosphate <=> 6,7-Dimethyl-8-(D-ribityl)lumazine + 2 H2O + Orthophosphate (R04457, EC 2.5.1.78). Catalysed by 6,7-dimethyl-8-ribityllumazine synthase: ribH (I6L56_02475).
7) 6,7-Dimethyl-8-(D-ribityl)lumazine => Riboflavin. 2 6,7-Dimethyl-8-(D-ribityl)lumazine <=> Riboflavin + 5-Amino-6-(1-D-ribitylamino)uracil (R00066, EC 2.5.1.9). Catalysed by riboflavin synthase: I6L56_02465.
8) Riboflavin => FMN. ATP + Riboflavin <=> ADP + FMN (R00549, EC 2.7.1.26). Catalysed by riboflavin kinase / FMN adenylyltransferase: I6L56_01610.
9) FMN => FAD. ATP + FMN <=> Diphosphate + FAD (R00161, EC 2.7.7.2). Catalysed by riboflavin kinase / FMN adenylyltransferase: I6L56_01610.

Menaquinone biosynthesis, chorismate (+ polyprenyl-PP) => menaquinol (module M00116, partly present)
1) Chorismate <=> Isochorismate. Reaction R01717. No gene is listed for this step.
2) Isochorismate => 2-Succinyl-5-enolpyruvyl-6-hydroxy-3-cyclohexene-1-carboxylate. Isochorismate + 2-Oxoglutarate <=> 2-Succinyl-5-enolpyruvyl-6-hydroxy-3-cyclohexene-1-carboxylate + CO2 (R08165, EC 2.2.1.9). Catalysed by 2-succinyl-5-enolpyruvyl-6-hydroxy-3-cyclohexene-1-carboxylate synthase: I6L56_09845.
3) 2-Succinyl-5-enolpyruvyl-6-hydroxy-3-cyclohexene-1-carboxylate => (1R,6R)-6-Hydroxy-2-succinylcyclohexa-2,4-diene-1-carboxylate. Reaction R08166. No gene is listed for this step.
4) (1R,6R)-6-Hydroxy-2-succinylcyclohexa-2,4-diene-1-carboxylate => 2-Succinylbenzoate. 2-Succinylbenzoate + H2O <=> (1R,6R)-6-Hydroxy-2-succinylcyclohexa-2,4-diene-1-carboxylate (R04031, EC 4.2.1.113). Catalysed by o-succinylbenzoate synthase: I6L56_09840.
5) 2-Succinylbenzoate => 2-Succinylbenzoyl-CoA. ATP + 2-Succinylbenzoate + CoA <=> AMP + Diphosphate + 2-Succinylbenzoyl-CoA (R04030, EC 6.2.1.26). Catalysed by o-succinylbenzoate---CoA ligase: I6L56_09825.
6) 2-Succinylbenzoyl-CoA => 1,4-Dihydroxy-2-naphthoyl-CoA. 2-Succinylbenzoyl-CoA <=> 1,4-Dihydroxy-2-naphthoyl-CoA + H2O (R07263, EC 4.1.3.36). Catalysed by naphthoate synthase: I6L56_09835.
7) 1,4-Dihydroxy-2-naphthoyl-CoA => 1,4-Dihydroxy-2-naphthoate. 1,4-Dihydroxy-2-naphthoyl-CoA + H2O <=> 1,4-Dihydroxy-2-naphthoate + CoA (R07262, EC 3.1.2.28). Catalysed by 1,4-dihydroxy-2-naphthoyl-CoA hydrolase: I6L56_03060.
8) 1,4-Dihydroxy-2-naphthoate + all-trans-Polyprenyl diphosphate => Demethylmenaquinol. all-trans-Polyprenyl diphosphate + 1,4-Dihydroxy-2-naphthoate <=> Demethylmenaquinol + Diphosphate + CO2 (R10757, EC 2.5.1.74). Catalysed by 1,4-dihydroxy-2-naphthoate polyprenyltransferase: I6L56_09820.
9) Demethylmenaquinol => Menaquinol. Demethylmenaquinol + S-Adenosyl-L-methionine <=> Menaquinol + S-Adenosyl-L-homocysteine (R09736, EC 2.1.1.163). Catalysed by demethylmenaquinone methyltransferase / 2-methoxy-6-polyprenyl-1,4-benzoquinol methylase: I6L56_09860.

De novo pyrimidine biosynthesis, glutamine (+ PRPP) => UMP (module M00051, partly present)
1) L-Glutamine => Carbamoyl phosphate. 2 ATP + L-Glutamine + HCO3- + H2O <=> 2 ADP + Orthophosphate + L-Glutamate + Carbamoyl phosphate (R00575, EC 6.3.5.5). Catalysed by carbamoyl-phosphate synthase large subunit: carB (I6L56_02400); carbamoyl-phosphate synthase small subunit: carA (I6L56_02395).
2) Carbamoyl phosphate => N-Carbamoyl-L-aspartate. Carbamoyl phosphate + L-Aspartate <=> Orthophosphate + N-Carbamoyl-L-aspartate (R01397, EC 2.1.3.2). Catalysed by aspartate carbamoyltransferase catalytic subunit: I6L56_02385.
3) N-Carbamoyl-L-aspartate => (S)-Dihydroorotate. (S)-Dihydroorotate + H2O <=> N-Carbamoyl-L-aspartate (R01993, EC 3.5.2.3). Catalysed by dihydroorotase: I6L56_02390.
4) (S)-Dihydroorotate => Orotate. (S)-Dihydroorotate + Quinone <=> Orotate + Hydroquinone (R01868, EC 1.3.5.2). Catalysed by dihydroorotate dehydrogenase: I6L56_02775.
5) Orotate + 5-Phospho-alpha-D-ribose 1-diphosphate => Orotidine 5'-phosphate. Orotidine 5'-phosphate + Diphosphate <=> Orotate + 5-Phospho-alpha-D-ribose 1-diphosphate (R01870, EC 2.4.2.10). Catalysed by orotate phosphoribosyltransferase: pyrE (I6L56_07705).
6) Orotidine 5'-phosphate => UMP. Orotidine 5'-phosphate <=> UMP + CO2 (R00965, EC 4.1.1.23). Catalysed by orotidine-5'-phosphate decarboxylase: pyrF (I6L56_02405).

Thiamine biosynthesis, prokaryotes, AIR (+ DXP/glycine) => TMP/TPP (module M00895, partly present)
1) Sulfur-carrier protein => Adenylyl-[sulfur-carrier protein]. Reaction R07459. No gene is listed for this step.
2) Adenylyl-[sulfur-carrier protein] => Thiocarboxy-[sulfur-carrier protein]. Reaction R07461. No gene is listed for this step.
3) New starting compound: Glycine => Iminoglycine. Glycine + Oxygen <=> Iminoglycine + Hydrogen peroxide (R07463, EC 1.4.3.19). Catalysed by glycine oxidase: thiO (I6L56_07505).
4) 1-Deoxy-D-xylulose 5-phosphate + Iminoglycine + Thiocarboxy-[sulfur-carrier protein] => 2-[(2R,5Z)-2-Carboxy-4-methylthiazol-5(2H)-ylidene]ethyl phosphate. 1-Deoxy-D-xylulose 5-phosphate + Iminoglycine + Thiocarboxy-[sulfur-carrier protein] <=> 2-[(2R,5Z)-2-Carboxy-4-methylthiazol-5(2H)-ylidene]ethyl phosphate + Sulfur-carrier protein + 2 H2O (R10247, EC 2.8.1.10). Catalysed by thiazole synthase: I6L56_07495.
5) 2-[(2R,5Z)-2-Carboxy-4-methylthiazol-5(2H)-ylidene]ethyl phosphate => 2-(2-Carboxy-4-methylthiazol-5-yl)ethyl phosphate. Reaction R09977. No gene is listed for this step.
6) New starting compound: Aminoimidazole ribotide => 4-Amino-2-methyl-5-(phosphooxymethyl)pyrimidine. Aminoimidazole ribotide + S-Adenosyl-L-methionine <=> 4-Amino-2-methyl-5-(phosphooxymethyl)pyrimidine + 5'-Deoxyadenosine + L-Methionine + Formate + CO (R03472, EC 4.1.99.17). Catalysed by phosphomethylpyrimidine synthase: thiC (I6L56_09965).
7) 4-Amino-2-methyl-5-(phosphooxymethyl)pyrimidine => 4-Amino-5-hydroxymethyl-2-methylpyrimidine diphosphate. ATP + 4-Amino-2-methyl-5-(phosphooxymethyl)pyrimidine <=> ADP + 4-Amino-5-hydroxymethyl-2-methylpyrimidine diphosphate (R04509, EC 2.7.4.7). Catalysed by hydroxymethylpyrimidine kinase / phosphomethylpyrimidine kinase / thiamine-phosphate diphosphorylase: I6L56_04580.
8) 4-Amino-5-hydroxymethyl-2-methylpyrimidine diphosphate + 2-(2-Carboxy-4-methylthiazol-5-yl)ethyl phosphate => Thiamin monophosphate. 4-Amino-5-hydroxymethyl-2-methylpyrimidine diphosphate + 2-(2-Carboxy-4-methylthiazol-5-yl)ethyl phosphate <=> Thiamin monophosphate + Diphosphate + CO2 (R10712, EC 2.5.1.3). Catalysed by thiamine-phosphate pyrophosphorylase: thiE (I6L56_07510); hydroxymethylpyrimidine kinase / phosphomethylpyrimidine kinase / thiamine-phosphate diphosphorylase: I6L56_04580.
9) Thiamin monophosphate => Thiamin diphosphate. ATP + Thiamin monophosphate <=> ADP + Thiamin diphosphate (R00617, EC 2.7.4.16). Catalysed by thiamine-monophosphate kinase: I6L56_01190.

Pantothenate biosynthesis, valine/L-aspartate => pantothenate (module M00119, partly present)
1) L-Valine <=> 3-Methyl-2-oxobutanoic acid. L-Valine + 2-Oxoglutarate <=> 3-Methyl-2-oxobutanoic acid + L-Glutamate (R01214, EC 2.6.1.42). Catalysed by branched-chain amino acid aminotransferase: I6L56_04225.
2) 3-Methyl-2-oxobutanoic acid => 2-Dehydropantoate. 5,10-Methylenetetrahydrofolate + 3-Methyl-2-oxobutanoic acid + H2O <=> Tetrahydrofolate + 2-Dehydropantoate (R01226, EC 2.1.2.11). Catalysed by 3-methyl-2-oxobutanoate hydroxymethyltransferase: panB (I6L56_04400).
3) 2-Dehydropantoate => (R)-Pantoate. Reaction R02472. No gene is listed for this step.
4) New starting compound: L-Aspartate => beta-Alanine. L-Aspartate <=> beta-Alanine + CO2 (R00489, EC 4.1.1.11). Catalysed by aspartate 1-decarboxylase: I6L56_07230.
5) (R)-Pantoate + beta-Alanine => Pantothenate. ATP + (R)-Pantoate + beta-Alanine <=> AMP + Diphosphate + Pantothenate (R02473, EC 6.3.2.1). Catalysed by pantoate--beta-alanine ligase: panC (I6L56_07235).

Molybdenum cofactor biosynthesis, GTP => molybdenum cofactor (module M00880, partly present)
1) GTP => (8S)-3',8-Cyclo-7,8-dihydroguanosine 5'-triphosphate. GTP + S-Adenosyl-L-methionine + Reduced acceptor <=> (8S)-3',8-Cyclo-7,8-dihydroguanosine 5'-triphosphate + 5'-Deoxyadenosine + L-Methionine + Acceptor (R09394, EC 4.1.99.22). Catalysed by GTP 3',8-cyclase: moaA (I6L56_12125).
2) (8S)-3',8-Cyclo-7,8-dihydroguanosine 5'-triphosphate => Precursor Z. (8S)-3',8-Cyclo-7,8-dihydroguanosine 5'-triphosphate + H2O <=> Precursor Z + Diphosphate (R11372, EC 4.6.1.17). Catalysed by cyclic pyranopterin monophosphate synthase: moaC (I6L56_12105).
3) Precursor Z => Molybdopterin. Precursor Z + 2 Thiocarboxy-[sulfur-carrier protein] <=> Molybdopterin + 2 Sulfur-carrier protein (R09395, EC 2.8.1.12). Catalysed by molybdopterin synthase catalytic subunit: I6L56_12115.
4) Molybdopterin => Adenylated molybdopterin. Reaction R09726. No gene is listed for this step.
5) Adenylated molybdopterin => Molybdoenzyme molybdenum cofactor. Adenylated molybdopterin + Molybdate <=> Molybdoenzyme molybdenum cofactor + AMP + H2O (R09735, EC 2.10.1.1). Catalysed by molybdopterin molybdotransferase: I6L56_06030.

Pyrimidine ribonucleotide biosynthesis, UMP => UDP/UTP,CDP/CTP (module M00052, partly present)
1) UMP <=> UDP. ATP + UMP <=> ADP + UDP (R00158, EC 2.7.4.22). Catalysed by uridylate kinase: pyrH (I6L56_01435).
2) UDP <=> UTP. ATP + UDP <=> ADP + UTP (R00156, EC 2.7.4.6). Catalysed by nucleoside-diphosphate kinase: ndk.
3) UTP => CTP. Reaction R00571 or R00573. No gene is listed for this step.
4) CTP <=> CDP. ATP + CDP <=> ADP + CTP (R00570, EC 2.7.4.6). Catalysed by nucleoside-diphosphate kinase: ndk.

C1-unit interconversion, prokaryotes (module M00140, partly present)
1) Tetrahydrofolate => 5,10-Methylenetetrahydrofolate. 5,10-Methylenetetrahydrofolate + Glycine + H2O <=> Tetrahydrofolate + L-Serine (R00945, EC 2.1.2.1). Catalysed by glycine hydroxymethyltransferase: I6L56_05280.
2) 5,10-Methylenetetrahydrofolate <=> 5,10-Methenyltetrahydrofolate. 5,10-Methylenetetrahydrofolate + NADP+ <=> 5,10-Methenyltetrahydrofolate + NADPH (R01220, EC 1.5.1.5). Catalysed by methylenetetrahydrofolate dehydrogenase (NADP+) / methenyltetrahydrofolate cyclohydrolase: I6L56_10560.
3) 5,10-Methenyltetrahydrofolate <=> 10-Formyltetrahydrofolate. 5,10-Methenyltetrahydrofolate + H2O <=> 10-Formyltetrahydrofolate + H+ (R01655, EC 3.5.4.9). Catalysed by methylenetetrahydrofolate dehydrogenase (NADP+) / methenyltetrahydrofolate cyclohydrolase: I6L56_10560.
4) 10-Formyltetrahydrofolate => Tetrahydrofolate. Reaction R00943. No gene is listed for this step.

Further reactions
  Cobalt-sirohydrochlorin => Cobalt-factor III. Cobalt-sirohydrochlorin + S-Adenosyl-L-methionine <=> Cobalt-factor III + S-Adenosyl-L-homocysteine (R05808, EC 2.1.1.151). Catalysed by precorrin-2 C20-methyltransferase / precorrin-3B C17-methyltransferase: cobJ.
  Cobalt-precorrin 4 => Cobalt-precorrin 5A. Cobalt-precorrin 4 + S-Adenosyl-L-methionine <=> Cobalt-precorrin 5A + S-Adenosyl-L-homocysteine (R05810, EC 2.1.1.271). Catalysed by precorrin-4/cobalt-precorrin-4 C11-methyltransferase: cobM.
  Cobalt-precorrin 6 => Cobalt-dihydro-precorrin 6. Cobalt-precorrin 6 + NADH + H+ <=> Cobalt-dihydro-precorrin 6 + NAD+ (R05812, EC 1.3.1.106). Catalysed by precorrin-6A/cobalt-precorrin-6A reductase: I6L56_02940.
  Cobalt-dihydro-precorrin 6 => Cobalt-precorrin 7. Cobalt-dihydro-precorrin 6 + S-Adenosyl-L-methionine <=> Cobalt-precorrin 7 + S-Adenosyl-L-homocysteine + CO2 (R07774, EC 2.1.1.196). Catalysed by precorrin-6B C5,15-methyltransferase / cobalt-precorrin-6B C5,C15-methyltransferase: cbiT.
  Cobalt-precorrin 7 => Cobalt-precorrin 8. Cobalt-precorrin 7 + S-Adenosyl-L-methionine <=> Cobalt-precorrin 8 + S-Adenosyl-L-homocysteine (R07775, EC 2.1.1.289). Catalysed by precorrin-6B C5,15-methyltransferase / cobalt-precorrin-6B C5,C15-methyltransferase: cbiT.
  Cobalt-precorrin 8 <=> Cobyrinate (R05814, EC 5.4.99.60). Catalysed by precorrin-8X/cobalt-precorrin-8 methylmutase: I6L56_02950.
  Cobyrinate => Cob(II)yrinate a,c diamide. Cobyrinate + 2 L-Glutamine + 2 ATP + 2 H2O <=> Cob(II)yrinate a,c diamide + 2 L-Glutamate + 2 ADP + 2 Orthophosphate (R05815, EC 6.3.5.11). Catalysed by cobyrinic acid a,c-diamide synthase: I6L56_01535.
  3-Ketoglutaryl-[acp] methyl ester => 3-Hydroxyglutaryl-[acp] methyl ester. 3-Ketoglutaryl-[acp] methyl ester + NADPH + H+ <=> 3-Hydroxyglutaryl-[acp] methyl ester + NADP+ (R10116, EC 1.1.1.100). Catalysed by 3-oxoacyl-[acyl-carrier protein] reductase: I6L56_06810.
  3-Ketopimeloyl-[acp] methyl ester => 3-Hydroxypimeloyl-[acp] methyl ester. 3-Ketopimeloyl-[acp] methyl ester + NADPH + H+ <=> 3-Hydroxypimeloyl-[acp] methyl ester + NADP+ (R10120, EC 1.1.1.100). Catalysed by 3-oxoacyl-[acyl-carrier protein] reductase: I6L56_06810.
  2-Methoxy-6-all-trans-polyprenyl-1,4-benzoquinol => 5-Methoxy-2-methyl-3-(all-trans-polyprenyl)benzene-1,4-diol. S-Adenosyl-L-methionine + 2-Methoxy-6-all-trans-polyprenyl-1,4-benzoquinol <=> S-Adenosyl-L-homocysteine + 5-Methoxy-2-methyl-3-(all-trans-polyprenyl)benzene-1,4-diol (R09737, EC 2.1.1.201). Catalysed by demethylmenaquinone methyltransferase / 2-methoxy-6-polyprenyl-1,4-benzoquinol methylase: I6L56_09860.
  D-Fructose 6-phosphate => D-Mannose 6-phosphate. D-Mannose 6-phosphate <=> D-Fructose 6-phosphate (R00772, EC 5.3.1.8). Catalysed by mannose-6-phosphate isomerase: manA (I6L56_10985).
  D-Mannose 1-phosphate => GDP-mannose. GTP + D-Mannose 1-phosphate <=> Diphosphate + GDP-mannose (R00885, EC 2.7.7.13). Catalysed by mannose-1-phosphate guanylyltransferase: I6L56_10955.
  D-Glucose 1-phosphate => UDP-glucose. UTP + D-Glucose 1-phosphate <=> Diphosphate + UDP-glucose (R00289, EC 2.7.7.9). Catalysed by UTP--glucose-1-phosphate uridylyltransferase: I6L56_06035.
  UDP-glucose => UDP-glucuronate. UDP-glucose + H2O + 2 NAD+ <=> UDP-glucuronate + 2 NADH + 2 H+ (R00286, EC 1.1.1.22). Catalysed by UDPglucose 6-dehydrogenase: I6L56_07790.
  2-Oxo-3-hydroxy-4-phosphobutanoate <=> O-Phospho-4-hydroxy-L-threonine. O-Phospho-4-hydroxy-L-threonine + 2-Oxoglutarate <=> 2-Oxo-3-hydroxy-4-phosphobutanoate + L-Glutamate (R05085, EC 2.6.1.52). Catalysed by phosphoserine aminotransferase: serC (I6L56_06375).
  8-Amino-7-(carboxyamino)nonanoate => Dethiobiotin. 8-Amino-7-(carboxyamino)nonanoate + ATP <=> Dethiobiotin + ADP + Orthophosphate (R12934, EC 6.3.3.3). Catalysed by dethiobiotin synthetase: I6L56_03170, I6L56_03185.
  Fe-coproporphyrin III => Heme. Fe-coproporphyrin III + 2 S-Adenosyl-L-methionine <=> Heme + 2 CO2 + 2 5'-Deoxyadenosine + 2 L-Methionine (R12002, EC 1.3.98.6). Catalysed by AdoMet-dependent heme synthase: I6L56_11900.
  D-Ribose 5-phosphate + D-Glyceraldehyde 3-phosphate + L-Glutamine => Pyridoxal phosphate. D-Ribose 5-phosphate + D-Glyceraldehyde 3-phosphate + L-Glutamine <=> Pyridoxal phosphate + L-Glutamate + 3 H2O + Orthophosphate (R10089, EC 4.3.3.6). Catalysed by pyridoxal 5'-phosphate synthase pdxS subunit: pdxS (I6L56_02160); pyridoxal 5'-phosphate synthase pdxT subunit: pdxT (I6L56_02175).
  Chorismate => 4-Amino-4-deoxychorismate. Chorismate + L-Glutamine <=> 4-Amino-4-deoxychorismate + L-Glutamate (R01716, EC 2.6.1.85). Catalysed by para-aminobenzoate synthetase component II: I6L56_08545; para-aminobenzoate synthetase component I: I6L56_05970.
  4-Amino-4-deoxychorismate => 4-Aminobenzoate. 4-Amino-4-deoxychorismate <=> 4-Aminobenzoate + Pyruvate (R05553, EC 4.1.3.38). Catalysed by 4-amino-4-deoxychorismate lyase: I6L56_06700.
  Heme => Heme O. Heme + H2O + trans,trans-Farnesyl diphosphate <=> Heme O + Diphosphate (R07411, EC 2.5.1.141). Catalysed by heme o synthase: I6L56_02555.
  Heme O => Heme A. Heme O + H2O + 2 Acceptor <=> Heme A + 2 Reduced acceptor (R07412, EC 1.17.99.9). Catalysed by heme a synthase: I6L56_02565.
  GTP => 7,8-Dihydroneopterin 3'-triphosphate. GTP + H2O <=> 7,8-Dihydroneopterin 3'-triphosphate + Formate (R00424, EC 3.5.4.16). Catalysed by GTP cyclohydrolase IA: folE.
  4-Methyl-5-(2-phosphooxyethyl)thiazole + 4-Amino-5-hydroxymethyl-2-methylpyrimidine diphosphate => Thiamin monophosphate. 4-Amino-5-hydroxymethyl-2-methylpyrimidine diphosphate + 4-Methyl-5-(2-phosphooxyethyl)thiazole <=> Diphosphate + Thiamin monophosphate (R03223, EC 2.5.1.3). Catalysed by thiamine-phosphate pyrophosphorylase: thiE; hydroxymethylpyrimidine kinase / phosphomethylpyrimidine kinase / thiamine-phosphate diphosphorylase: I6L56_04580.
  NAD+ => NADP+. ATP + NAD+ <=> ADP + NADP+ (R00104, EC 2.7.1.23). Catalysed by NAD+ kinase: I6L56_03275.
  Dihydrofolate <=> Folate. Dihydrofolate + NAD+ <=> Folate + NADH + H+ (R02235, EC 1.5.1.3). Catalysed by dihydrofolate reductase: I6L56_10695.
  Folate => Tetrahydrofolate. Tetrahydrofolate + 2 NAD+ <=> Folate + 2 NADH + 2 H+ (R00937, EC 1.5.1.3). Catalysed by dihydrofolate reductase: I6L56_10695.
  Tetrahydrofolate <=> THF-L-glutamate. ATP + Tetrahydrofolate + L-Glutamate <=> ADP + Orthophosphate + THF-L-glutamate (R00942, EC 6.3.2.17). Catalysed by dihydrofolate synthase / folylpolyglutamate synthase: I6L56_11990.
  Folate => Tetrahydrofolate. Tetrahydrofolate + 2 NADP+ <=> Folate + 2 NADPH + 2 H+ (R00940, EC 1.5.1.3). Catalysed by dihydrofolate reductase: I6L56_10695.
  Dihydrofolate <=> Folate. Dihydrofolate + NADP+ <=> Folate + NADPH + H+ (R02236, EC 1.5.1.3). Catalysed by dihydrofolate reductase: I6L56_10695.
  4-Amino-5-hydroxymethyl-2-methylpyrimidine => 4-Amino-2-methyl-5-(phosphooxymethyl)pyrimidine. ATP + 4-Amino-5-hydroxymethyl-2-methylpyrimidine <=> ADP + 4-Amino-2-methyl-5-(phosphooxymethyl)pyrimidine (R03471, EC 2.7.1.49). Catalysed by hydroxymethylpyrimidine kinase / phosphomethylpyrimidine kinase / thiamine-phosphate diphosphorylase: I6L56_04580.
  Enzyme N6-(dihydrolipoyl)lysine <=> Enzyme N6-(lipoyl)lysine. Enzyme N6-(dihydrolipoyl)lysine + NAD+ <=> Enzyme N6-(lipoyl)lysine + NADH + H+ (R07618, EC 1.8.1.4). Catalysed by dihydrolipoyl dehydrogenase: lpdA (I6L56_09550).
  L-Methionine => S-Adenosyl-L-methionine. Orthophosphate + Diphosphate + S-Adenosyl-L-methionine <=> ATP + L-Methionine + H2O (R00177, EC 2.5.1.6). Catalysed by S-adenosylmethionine synthetase: metK (I6L56_02430).
  Nicotinamide => Nicotinate. Nicotinamide + H2O <=> Nicotinate + Ammonia (R01268, EC 3.5.1.19). Catalysed by nicotinamidase/pyrazinamidase: I6L56_04880.
  Nicotinate => Nicotinate D-ribonucleotide. Nicotinate D-ribonucleotide + Diphosphate + ADP + Orthophosphate <=> Nicotinate + 5-Phospho-alpha-D-ribose 1-diphosphate + ATP + H2O + H+ (R01724, EC 6.3.4.21). Catalysed by nicotinate phosphoribosyltransferase: I6L56_11690.
  Cob(I)alamin => Cobamide coenzyme. ATP + Cob(I)alamin <=> Triphosphate + Cobamide coenzyme (R01492, EC 2.5.1.17). Catalysed by cob(I)alamin adenosyltransferase: I6L56_06505; cob(I)alamin adenosyltransferase: cobO.
  L-Cysteine => [Enzyme]-S-sulfanylcysteine. [Enzyme]-cysteine + L-Cysteine <=> [Enzyme]-S-sulfanylcysteine + L-Alanine (R07460, EC 2.8.1.7). Catalysed by cysteine desulfurase: I6L56_00635.
  7,8-Dihydrobiopterin => Tetrahydrobiopterin. Tetrahydrobiopterin + NADP+ <=> 7,8-Dihydrobiopterin + NADPH + H+ (R11765, EC 1.5.1.3). Catalysed by dihydrofolate reductase: I6L56_10695.
  THF-polyglutamate <=> THF-polyglutamate. ATP + THF-polyglutamate(n) + L-Glutamate <=> ADP + Orthophosphate + THF-polyglutamate(n+1) (R04241, EC 6.3.2.17). Catalysed by dihydrofolate synthase / folylpolyglutamate synthase: I6L56_11990.

Modules complete in this genome
  Tetrahydrofolate biosynthesis, GTP => THF (M00126)
  Adenine ribonucleotide biosynthesis, IMP => ADP,ATP (M00049)
  NAD biosynthesis, aspartate => quinolinate => NAD (M00115)
  Coenzyme A biosynthesis, pantothenate => CoA (M00120)
  Biotin biosynthesis, pimeloyl-ACP/CoA => biotin (M00123)
  Siroheme biosynthesis, glutamyl-tRNA => siroheme (M00846)
  Lipoic acid biosynthesis, plants and bacteria, octanoyl-ACP => dihydrolipoyl-E2/H (M00881)
  Heme biosynthesis, bacteria, glutamyl-tRNA => coproporphyrin III => heme (M00926)
  Pyridoxal phosphate biosynthesis, R5P + glyceraldehyde-3P + glutamine => pyridoxal-P (M00916)
